CP043179 (sDiegoMart/coralme): Cofactor and Prosthetic Group Biosynthesis, Queuosine biosynthesis
Organism: an organism or community that the file does not name
9 reactions and 3 genes.
The model file names no subsystems; reactions are grouped by the subsystem or pathway that their identifiers have in BiGG, VMH, KEGG or MetaCyc, so a group may be only a fragment of its pathway.

- 7-aminomethyl-7-deazaguanine + TRNA(Asp) => Guanine + TRNA Asp preQ1 modified in the cytosol. TRNA guanosine34 transglycosylase  trnaasp (EC 2.4.2.29), encoded by G_PA14_14600.
- S-Adenosyl-L-methionine + TRNA Asp preQ1 modified => 2 H+ + Adenine + L-Methionine + Trnaasp epoxyqueuosine34 in the cytosol. S adenosylmethioninetRNA ribosyltransferase isomerase  trnaasp (EC 2.4.99.17), encoded by G_PA14_14590.
- H+ + Nicotinamide adenine dinucleotide - reduced + Trnaasp epoxyqueuosine34 => H2O + Nicotinamide adenine dinucleotide + TRNA asp queuosine34 in the cytosol. Epoxyqueuosine reductase  trnaasp (EC 1.17.99.6), encoded by G_PA14_65400.
- TRNA(Tyr) + 7-aminomethyl-7-deazaguanine => Guanine + TRNA Tyr preQ1 modified in the cytosol. TRNA guanosine34 transglycosylase  trnatyr (EC 2.4.2.29), encoded by G_PA14_14600.
- S-Adenosyl-L-methionine + TRNA Tyr preQ1 modified => 2 H+ + Adenine + L-Methionine + Trnatyr epoxyqueuosine34 in the cytosol. S adenosylmethioninetRNA ribosyltransferase isomerase  trnatyr (EC 2.4.99.17), encoded by G_PA14_14590.
- H+ + Nicotinamide adenine dinucleotide - reduced + Trnatyr epoxyqueuosine34 => H2O + Nicotinamide adenine dinucleotide + TRNA tyr queuosine34 in the cytosol. Epoxyqueuosine reductase  trnatyr (EC 1.17.99.6), encoded by G_PA14_65400.
- TRNA(His) + 7-aminomethyl-7-deazaguanine => Guanine + L Histidyl tRNA His preQ1 modified in the cytosol. TRNA guanosine34 transglycosylase  trnahis (EC 2.4.2.29), encoded by G_PA14_14600.
- S-Adenosyl-L-methionine + L Histidyl tRNA His preQ1 modified => 2 H+ + Adenine + L-Methionine + L Histidyl tRNA His epoxyqueuosine34 in the cytosol. S adenosylmethioninetRNA ribosyltransferase isomerase  trnahis (EC 2.4.99.17), encoded by G_PA14_14590.
- H+ + Nicotinamide adenine dinucleotide - reduced + L Histidyl tRNA His epoxyqueuosine34 => H2O + Nicotinamide adenine dinucleotide + L Histidyl tRNA His queuosine34 in the cytosol. Epoxyqueuosine reductase  trnahis (EC 1.17.99.6), encoded by G_PA14_65400.

Genes: G_PA14_14600, G_PA14_14590, G_PA14_65400